bin5.mdl (vicru93/Community-scale-metabolic-modelling-in-AD): Porphyrin and chlorophyll metabolism
Organism: an organism or community that the file does not name
15 reactions.
The model file names no subsystems; reactions are grouped by the subsystem or pathway that their identifiers have in BiGG, VMH, KEGG or MetaCyc, so a group may be only a fragment of its pathway.

- 2 5-Aminolevulinate → 2 H2O + H+ + Porphobilinogen in the cytosol. 5-aminolevulinate hydro-lyase (adding 5-aminolevulinate and cyclizing; porphobilinogen-forming) (EC 4.2.1.24), no gene assigned.
- 4 Porphobilinogen + H2O → Hydroxymethylbilane + 4 NH3 in the cytosol. porphobilinogen:(4-[2-carboxyethyl]-3-[carboxymethyl]pyrrol-2-yl)methyltransferase (hydrolysing) (EC 4.3.1.8, 2.5.1.61), no gene assigned.
- Hydroxymethylbilane → UroporphyrinogenIII + H2O in the cytosol. Hydroxymethylbilane hydro-lyase(cyclizing) (EC 4.2.1.75), no gene assigned.
- 2 S-Adenosyl-L-methionine + UroporphyrinogenIII → 2 S-Adenosyl-homocysteine + H+ + Precorrin 2 in the cytosol. S-Adenosyl-L-methionine:uroporphyrin-III C-methyltransferase (EC 2.1.1.107), no gene assigned.
- Precorrin 2 + NAD → Sirohydrochlorin + NADH + 2 H+ in the cytosol. S-Adenosyl-L-methionine:uroporphyrin-III C-methyltransferase (EC 1.3.1.76), no gene assigned.
- Sirohydrochlorin + Fe2+ → 2 H+ + Siroheme in the cytosol. S-Adenosyl-L-methionine:uroporphyrin-III C-methyltransferase (EC 4.99.1.4), no gene assigned.
- 4 H+ + UroporphyrinogenIII → 4 CO2 + CoproporphyrinogenIII in the cytosol. Uroporphyrinogen-III carboxy-lyase (EC 4.1.1.37), no gene assigned.
- CoproporphyrinogenIII + 2 S-Adenosyl-L-methionine → 2 CO2 + 2 L-Methionine + ProtoporphyrinogenIX + 2 5'-Deoxyadenosine in the cytosol. coproporphyrinogen-III:S-adenosyl-L-methionine oxidoreductase(decarboxylating) (EC 1.3.98.3, 1.3.99.22), no gene assigned.
- ATP + H+ + Cobinamide → Triphosphate + Adenosyl cobinamide in the cytosol. ATP:cobinamide Cobeta-adenosyltransferase (EC 2.5.1.17), no gene assigned.
- Adenosyl cobinamide + ATP → Adenosyl cobinamide phosphate + ADP + H+ in the cytosol. Adenosyl cobinamide kinase (EC 2.7.1.156), no gene assigned.
- GTP + Adenosyl cobinamide phosphate → Adenosylcobinamide-GDP + PPi + H+ in the cytosol. Adenosyl cobinamide phosphate guanyltransferase (EC 2.7.7.62), no gene assigned.
- alpha-Ribazole + Adenosylcobinamide-GDP → H+ + GMP + Calomide in the cytosol. Adenosylcobalamin 5'-phosphate synthase (EC 2.7.8.26), no gene assigned.
- Nicotinate ribonucleotide + Dimethylbenzimidazole → H+ + Niacin + alpha-Ribazole 5'-phosphate in the cytosol. Nicotinate-nucleotide:dimethylbenzimidazole phospho-D-ribosyltransferase (EC 2.4.2.21), no gene assigned.
- alpha-Ribazole 5'-phosphate + H2O → alpha-Ribazole + Phosphate in the cytosol. alpha-ribazole 5-phosphate phosphatase (EC 3.1.3.73), no gene assigned.
- Protoporphyrin + Fe2+ → Heme + 2 H+ in the cytosol. protoheme ferro-lyase (protoporphyrin-forming) (EC 4.99.1.1), no gene assigned.